Carbon metabolism - Oncorhynchus gorbuscha (pink salmon)
KEGG pathway ogo01200
Organism: Oncorhynchus gorbuscha (pink salmon) (Eukaryotes > Animals > Fishes > other Teleostei)
Derived from the reference map by orthology, which does not show that the pathway is active here.
Class: Pathway map

## Glycolysis (Embden-Meyerhof pathway), glucose => pyruvate (module M00001, complete in this genome)
1) alpha-D-Glucose => alpha-D-Glucose 6-phosphate. ATP + alpha-D-Glucose <=> ADP + alpha-D-Glucose 6-phosphate (R01786, EC 2.7.1.1, 2.7.1.2). Catalysed by hexokinase: 124002487, 124034167, hk1 (124038426), hkdc1 (124038427), 124040370; glucokinase: 124034107, 124036534. Alternatively: alpha-D-Glucose + ADP <=> alpha-D-Glucose 6-phosphate + AMP (R09085, EC 2.7.1.147). Catalysed by ADP-dependent glucokinase: 124001814, adpgk (124040048), 124046312.
2) alpha-D-Glucose 6-phosphate <=> D-Fructose 6-phosphate (R13199, EC 5.3.1.9). Catalysed by glucose-6-phosphate isomerase: 124033593, gpia (124033780), 124035575.
3) D-Fructose 6-phosphate => D-Fructose 1,6-bisphosphate. ATP + D-Fructose 6-phosphate <=> ADP + D-Fructose 1,6-bisphosphate (R00756, EC 2.7.1.11). Catalysed by 6-phosphofructokinase 1: pfkpa (123991154), pfkmb (124003312), 124009264, 124025669, 124028983, 124031292, 124032324, 124041912, pfkma (124046134).
4) D-Fructose 1,6-bisphosphate <=> Glycerone phosphate + D-Glyceraldehyde 3-phosphate (R01068, EC 4.1.2.13). Catalysed by fructose-bisphosphate aldolase, class I: 123992740, 123993273, aldoaa (124000780), 124005671, aldocb (124007324), 124011228, 124037943, 124039924, 124048525.
5) Glycerone phosphate <=> D-Glyceraldehyde 3-phosphate. D-Glyceraldehyde 3-phosphate <=> Glycerone phosphate (R01015, EC 5.3.1.1). Catalysed by triosephosphate isomerase (TIM): 123997565, 124006247, 124013303, 124043560.
6) D-Glyceraldehyde 3-phosphate <=> 3-Phospho-D-glyceroyl phosphate. D-Glyceraldehyde 3-phosphate + Orthophosphate + NAD+ <=> 3-Phospho-D-glyceroyl phosphate + NADH + H+ (R01061, EC 1.2.1.12). Catalysed by glyceraldehyde 3-phosphate dehydrogenase (phosphorylating): 123998110, gapdh (124005262), 124012801, 124012802, 124043602.
7) 3-Phospho-D-glyceroyl phosphate <=> 3-Phospho-D-glycerate. ATP + 3-Phospho-D-glycerate <=> ADP + 3-Phospho-D-glyceroyl phosphate (R01512, EC 2.7.2.3). Catalysed by phosphoglycerate kinase: 123998739, 124011075.
8) 3-Phospho-D-glycerate <=> 2-Phospho-D-glycerate. 2-Phospho-D-glycerate <=> 3-Phospho-D-glycerate (R01518, EC 5.4.2.11). Catalysed by 2,3-bisphosphoglycerate-dependent phosphoglycerate mutase: 124002789, 124007483, 124040331, 124049006.
9) 2-Phospho-D-glycerate <=> Phosphoenolpyruvate. 2-Phospho-D-glycerate <=> Phosphoenolpyruvate + H2O (R00658, EC 4.2.1.11). Catalysed by enolase 1/2/3: 123996863, eno1b (124003607), 124005737, 124008492, 124012087, eno3 (124014344), eno1a (124032389), 124043561; enolase 4: eno4 (124038221).
10) Phosphoenolpyruvate => Pyruvate. ATP + Pyruvate <=> ADP + Phosphoenolpyruvate (R00200, EC 2.7.1.40). Catalysed by pyruvate kinase: 124006196, 124033797, pkma (124035777).

## Citrate cycle (TCA cycle, Krebs cycle) (module M00009, complete in this genome)
1) Acetyl-CoA + Oxaloacetate <=> Citrate. Citrate + CoA <=> Acetyl-CoA + H2O + Oxaloacetate (R00351, EC 2.3.3.1). Catalysed by citrate synthase: 124031032, 124032156, 124045970.
2) Citrate => Isocitrate. Citrate <=> cis-Aconitate + H2O (R01325, EC 4.2.1.3). Catalysed by aconitate hydratase: 123999334, aco1 (124014140), 124015535, 124038527, 124040152. Then: Isocitrate <=> cis-Aconitate + H2O (R01900, EC 4.2.1.3). Catalysed by aconitate hydratase: 123999334, aco1, 124015535, 124038527, 124040152. Alternatively: Citrate <=> Isocitrate (R01324, EC 4.2.1.3). Catalysed by aconitate hydratase: 123999334, aco1, 124015535, 124038527, 124040152.
3) Isocitrate => 2-Oxoglutarate. Isocitrate + NADP+ <=> Oxalosuccinate + NADPH + H+ (R01899, EC 1.1.1.42). Catalysed by isocitrate dehydrogenase: 124001239, 124027450, 124035432, 124036400, idh1 (124043964), 124048345. Then: Oxalosuccinate <=> 2-Oxoglutarate + CO2 (R00268, EC 1.1.1.42). Catalysed by isocitrate dehydrogenase: 124001239, 124027450, 124035432, 124036400, idh1, 124048345. Alternatively: Isocitrate + NADP+ <=> 2-Oxoglutarate + CO2 + NADPH + H+ (R00267, EC 1.1.1.42). Catalysed by isocitrate dehydrogenase: 124001239, 124027450, 124035432, 124036400, idh1, 124048345. Alternatively: Isocitrate + NAD+ <=> 2-Oxoglutarate + CO2 + NADH + H+ (R00709, EC 1.1.1.41). Catalysed by isocitrate dehydrogenase (NAD+): idh3b (124002911), 124026040, 124026083, 124032300, 124032440, 124046113.
4) 2-Oxoglutarate + Enzyme N6-(lipoyl)lysine => [Dihydrolipoyllysine-residue succinyltransferase] S-succinyldihydrolipoyllysine. 2-Oxoglutarate + Thiamin diphosphate <=> 3-Carboxy-1-hydroxypropyl-ThPP + CO2 (R00621, EC 1.2.4.2). Catalysed by 2-oxoglutarate dehydrogenase E1 component: 124007119, ogdha (124033985), ogdhb (124047716). Then: 3-Carboxy-1-hydroxypropyl-ThPP + Enzyme N6-(lipoyl)lysine <=> [Dihydrolipoyllysine-residue succinyltransferase] S-succinyldihydrolipoyllysine + Thiamin diphosphate (R03316, EC 1.2.4.2). Catalysed by 2-oxoglutarate dehydrogenase E1 component: 124007119, ogdha, ogdhb. Alternatively: 2-Oxoglutarate + Enzyme N6-(lipoyl)lysine <=> [Dihydrolipoyllysine-residue succinyltransferase] S-succinyldihydrolipoyllysine + CO2 (R01700, EC 1.2.4.2). Catalysed by 2-oxoglutarate dehydrogenase E1 component: 124007119, ogdha, ogdhb.
5) [Dihydrolipoyllysine-residue succinyltransferase] S-succinyldihydrolipoyllysine => Succinyl-CoA + Enzyme N6-(dihydrolipoyl)lysine. Succinyl-CoA + Enzyme N6-(dihydrolipoyl)lysine <=> CoA + [Dihydrolipoyllysine-residue succinyltransferase] S-succinyldihydrolipoyllysine (R02570, EC 2.3.1.61). Catalysed by 2-oxoglutarate dehydrogenase E2 component (dihydrolipoamide succinyltransferase): 123995575, 124001339, dlst (124046452).
6) Enzyme N6-(dihydrolipoyl)lysine => Enzyme N6-(lipoyl)lysine. Enzyme N6-(dihydrolipoyl)lysine + NAD+ <=> Enzyme N6-(lipoyl)lysine + NADH + H+ (R07618, EC 1.8.1.4). Catalysed by dihydrolipoyl dehydrogenase: 124037598, 124039001.
7) Succinyl-CoA <=> Succinate. GTP + Succinate + CoA <=> GDP + Orthophosphate + Succinyl-CoA (R00432, EC 6.2.1.4). Catalysed by succinyl-CoA synthetase alpha subunit: 124001760, 124012694; succinyl-CoA synthetase beta subunit: 124002942, 124031429, 124044050, 124046738. Alternatively: ITP + Succinate + CoA <=> IDP + Orthophosphate + Succinyl-CoA (R00727, EC 6.2.1.4). Catalysed by succinyl-CoA synthetase alpha subunit: 124001760, 124012694; succinyl-CoA synthetase beta subunit: 124002942, 124031429, 124044050, 124046738.
8) Succinate <=> Fumarate. Quinone + Succinate <=> Hydroquinone + Fumarate (R02164, EC 1.3.5.1). Catalysed by succinate dehydrogenase (ubiquinone) flavoprotein subunit: 124012656, 124043290; succinate dehydrogenase (ubiquinone) iron-sulfur subunit: 124003703, 124020017, 124045076; succinate dehydrogenase (ubiquinone) cytochrome b560 subunit: 124010068, 124041633; succinate dehydrogenase (ubiquinone) membrane anchor subunit: 123992862, 124004800.
9) Fumarate <=> (S)-Malate. (S)-Malate <=> Fumarate + H2O (R01082, EC 4.2.1.2). Catalysed by fumarate hydratase, class II: 124020910, 124022353.
10) (S)-Malate <=> Oxaloacetate. (S)-Malate + NAD+ <=> Oxaloacetate + NADH + H+ (R00342, EC 1.1.1.37). Catalysed by malate dehydrogenase: 124003582, 124016101, 124020086; malate dehydrogenase: 124000515, 124011263.

## Pentose phosphate pathway, oxidative phase, glucose-6P => ribulose-5P (module M00006, complete in this genome)
1) beta-D-Glucose 6-phosphate => D-Glucono-1,5-lactone 6-phosphate. beta-D-Glucose 6-phosphate + NADP+ <=> D-Glucono-1,5-lactone 6-phosphate + NADPH + H+ (R02736, EC 1.1.1.363, 1.1.1.49). Catalysed by glucose-6-phosphate 1-dehydrogenase: g6pd (124031733), 124032308, 124045712. Alternatively: beta-D-Glucose 6-phosphate + NAD+ <=> D-Glucono-1,5-lactone 6-phosphate + NADH + H+ (R10907, EC 1.1.1.363). Catalysed by glucose-6-phosphate 1-dehydrogenase: g6pd, 124032308, 124045712.
2) D-Glucono-1,5-lactone 6-phosphate => 6-Phospho-D-gluconate. D-Glucono-1,5-lactone 6-phosphate + H2O <=> 6-Phospho-D-gluconate (R02035, EC 3.1.1.31). Catalysed by 6-phosphogluconolactonase: pgls (123999017), 124015220.
3) 6-Phospho-D-gluconate => D-Ribulose 5-phosphate. 6-Phospho-D-gluconate + NADP+ <=> D-Ribulose 5-phosphate + CO2 + NADPH + H+ (R01528, EC 1.1.1.44). Catalysed by 6-phosphogluconate dehydrogenase: pgd (124031975). Alternatively: 6-Phospho-D-gluconate + NAD+ <=> D-Ribulose 5-phosphate + CO2 + NADH + H+ (R10221, EC 1.1.1.343). Catalysed by 6-phosphogluconate dehydrogenase: pgd.

## Pentose phosphate pathway, non-oxidative phase, fructose-6P => ribose-5P (module M00007, complete in this genome)
1) D-Fructose 6-phosphate + D-Glyceraldehyde 3-phosphate <=> D-Erythrose 4-phosphate + D-Xylulose 5-phosphate (R01067, EC 2.2.1.1). Catalysed by transketolase: 124030312, 124031756, 124045052.
2) D-Erythrose 4-phosphate + D-Fructose 6-phosphate <=> Sedoheptulose 7-phosphate + D-Glyceraldehyde 3-phosphate. Sedoheptulose 7-phosphate + D-Glyceraldehyde 3-phosphate <=> D-Erythrose 4-phosphate + D-Fructose 6-phosphate (R08575, EC 2.2.1.2). Catalysed by transaldolase: taldo1 (124018092).
3) Sedoheptulose 7-phosphate + D-Glyceraldehyde 3-phosphate <=> D-Ribose 5-phosphate + D-Xylulose 5-phosphate (R01641, EC 2.2.1.1). Catalysed by transketolase: 124030312, 124031756, 124045052.
4) D-Xylulose 5-phosphate <=> D-Ribulose 5-phosphate. D-Ribulose 5-phosphate <=> D-Xylulose 5-phosphate (R01529, EC 5.1.3.1). Catalysed by ribulose-phosphate 3-epimerase: rpe (124042976), 124045881.
5) D-Ribulose 5-phosphate <=> D-Ribose 5-phosphate. Reaction R01056. No gene is listed for this step.

## Propanoyl-CoA metabolism, propanoyl-CoA => succinyl-CoA (module M00741, complete in this genome)
1) Propanoyl-CoA => (S)-Methylmalonyl-CoA. ATP + Propanoyl-CoA + HCO3- <=> ADP + Orthophosphate + (S)-Methylmalonyl-CoA (R01859, EC 6.4.1.3). Catalysed by propionyl-CoA carboxylase alpha subunit: 124018542, pcca (124020618); propionyl-CoA carboxylase beta subunit: 124008196, 124010902.
2) (S)-Methylmalonyl-CoA => (R)-Methylmalonyl-CoA. (R)-Methylmalonyl-CoA <=> (S)-Methylmalonyl-CoA (R02765, EC 5.1.99.1). Catalysed by methylmalonyl-CoA/ethylmalonyl-CoA epimerase: mcee (124033139), 124035806.
3) (R)-Methylmalonyl-CoA <=> Succinyl-CoA (R00833, EC 5.4.99.2). Catalysed by methylmalonyl-CoA mutase: mmut (123990373).

## Reductive pentose phosphate cycle (Calvin cycle) (module M00165, partly present)
1) CO2 + D-Ribulose 1,5-bisphosphate => 3-Phospho-D-glycerate. Reaction R00024. No gene is listed for this step.
2) 3-Phospho-D-glycerate <=> 3-Phospho-D-glyceroyl phosphate. Reaction R01512 (123998739, 124011075), as in step 7 of module M00001.
3) 3-Phospho-D-glyceroyl phosphate <=> D-Glyceraldehyde 3-phosphate. Reaction R01061 (123998110, gapdh, 124012801, 124012802, 124043602), as in step 6 of module M00001.
4) D-Glyceraldehyde 3-phosphate <=> Glycerone phosphate. Reaction R01015 (123997565, 124006247, 124013303, 124043560), as in step 5 of module M00001.
5) D-Glyceraldehyde 3-phosphate + Glycerone phosphate <=> D-Fructose 1,6-bisphosphate. Reaction R01068 (123992740, 123993273, aldoaa, 124005671, aldocb, 124011228, 124037943, 124039924, 124048525), as in step 4 of module M00001.
6) D-Fructose 1,6-bisphosphate => D-Fructose 6-phosphate. D-Fructose 1,6-bisphosphate + H2O <=> D-Fructose 6-phosphate + Orthophosphate (R00762, EC 3.1.3.11). Catalysed by fructose-1,6-bisphosphatase I: 124000479, fbp2 (124034743), fbp1a (124036691), 124047783.
7) D-Fructose 6-phosphate + D-Glyceraldehyde 3-phosphate <=> D-Erythrose 4-phosphate + D-Xylulose 5-phosphate. Reaction R01067 (124030312, 124031756, 124045052), as in step 1 of module M00007.
8) D-Erythrose 4-phosphate + Glycerone phosphate => Sedoheptulose 1,7-bisphosphate. Sedoheptulose 1,7-bisphosphate <=> Glycerone phosphate + D-Erythrose 4-phosphate (R01829, EC 4.1.2.13). Catalysed by fructose-bisphosphate aldolase, class I: 123992740, 123993273, aldoaa, 124005671, aldocb, 124011228, 124037943, 124039924, 124048525.
9) From the product of step 7: D-Erythrose 4-phosphate + D-Fructose 6-phosphate <=> Sedoheptulose 7-phosphate + D-Glyceraldehyde 3-phosphate. Reaction R08575 (taldo1), as in step 2 of module M00007.
10) From the product of step 8: Sedoheptulose 1,7-bisphosphate => Sedoheptulose 7-phosphate. Reaction R01845. No gene is listed for this step.
11) Sedoheptulose 7-phosphate + D-Glyceraldehyde 3-phosphate <=> D-Ribose 5-phosphate + D-Xylulose 5-phosphate. Reaction R01641 (124030312, 124031756, 124045052), as in step 3 of module M00007.
12) D-Ribose 5-phosphate <=> D-Ribulose 5-phosphate. Reaction R01056. No gene is listed for this step.
13) From the product of step 11: D-Xylulose 5-phosphate <=> D-Ribulose 5-phosphate. Reaction R01529 (rpe, 124045881), as in step 4 of module M00007.
14) D-Ribulose 5-phosphate => D-Ribulose 1,5-bisphosphate. Reaction R01523. No gene is listed for this step.

## Photorespiration (module M00532, partly present)
1) D-Ribulose 1,5-bisphosphate => 2-Phosphoglycolate + 3-Phospho-D-glycerate. Reaction R03140. No gene is listed for this step.
2) 2-Phosphoglycolate => Glycolate. 2-Phosphoglycolate + H2O <=> Glycolate + Orthophosphate (R01334, EC 3.1.3.18). Catalysed by phosphoglycolate phosphatase: 124038765, pgp (124040175).
3) Glycolate + Oxygen <=> Glyoxylate + Hydrogen peroxide (R00475, EC 1.1.3.15). Catalysed by (S)-2-hydroxy-acid oxidase: 124046051, hao1 (124046549).
4) Hydrogen peroxide => Oxygen. 2 Hydrogen peroxide <=> Oxygen + 2 H2O (R00009, EC 1.11.1.6). Catalysed by catalase: cat (124040670).
5) From the product of step 3: Glyoxylate + L-Glutamate => 2-Oxoglutarate + Glycine. Glycine + 2-Oxoglutarate <=> Glyoxylate + L-Glutamate (R00372, EC 2.6.1.44). Catalysed by alanine-glyoxylate transaminase / (R)-3-amino-2-methylpropionate-pyruvate transaminase: agxt2 (123999388); alanine-glyoxylate transaminase / serine-glyoxylate transaminase / serine-pyruvate transaminase: agxta (123996542), agxtb (124010175).
  Alternative to step 5: Glyoxylate => Glycine. L-Alanine + Glyoxylate <=> Pyruvate + Glycine (R00369, EC 2.6.1.44). Catalysed by alanine-glyoxylate transaminase / (R)-3-amino-2-methylpropionate-pyruvate transaminase: agxt2; alanine-glyoxylate transaminase / serine-glyoxylate transaminase / serine-pyruvate transaminase: agxta, agxtb.
6) Glycine => L-Serine. 5,10-Methylenetetrahydrofolate + Glycine + H2O <=> Tetrahydrofolate + L-Serine (R00945, EC 2.1.2.1). Catalysed by glycine hydroxymethyltransferase: shmt2 (124002929), 124021632.
7) L-Serine + Glyoxylate <=> Hydroxypyruvate + Glycine (R00588, EC 2.6.1.45). Catalysed by alanine-glyoxylate transaminase / serine-glyoxylate transaminase / serine-pyruvate transaminase: agxta, agxtb.
8) Hydroxypyruvate => D-Glycerate. Reaction R01388 or R01392. No gene is listed for this step.
9) D-Glycerate => 3-Phospho-D-glycerate. Reaction R01514. No gene is listed for this step.
10) From the product of step 7: Glycine => Ammonia. Glycine + Tetrahydrofolate + NAD+ <=> 5,10-Methylenetetrahydrofolate + Ammonia + CO2 + NADH + H+ (R01221, EC 1.4.1.27). Catalysed by dihydrolipoyl dehydrogenase: 124037598, 124039001.

## Malonate semialdehyde pathway, propanoyl-CoA => acetyl-CoA (module M00013, partly present)
1) Propanoyl-CoA => Propenoyl-CoA. Electron-transferring flavoprotein + Propanoyl-CoA <=> Reduced electron-transferring flavoprotein + Propenoyl-CoA (R04432, EC 1.3.8.1). Catalysed by butyryl-CoA dehydrogenase: 124000186, 124007408, 124049120. Alternatively: Propanoyl-CoA + Oxygen <=> Propenoyl-CoA + Hydrogen peroxide (R12356, EC 1.3.3.6). Catalysed by acyl-CoA oxidase: 124003773, acox3 (124013796), 124015204.
2) Propenoyl-CoA => 3-Hydroxypropionyl-CoA. 3-Hydroxypropionyl-CoA <=> Propenoyl-CoA + H2O (R03045, EC 4.2.1.17). Catalysed by enoyl-CoA hydratase: echs1 (124041482).
3) 3-Hydroxypropionyl-CoA => 3-Hydroxypropanoate. 3-Hydroxypropanoate + CoA <=> 3-Hydroxypropionyl-CoA + H2O (R03158, EC 3.1.2.4). Catalysed by 3-hydroxyisobutyryl-CoA hydrolase: 124043784, hibch (124046344).
4) 3-Hydroxypropanoate => 3-Oxopropanoate. Reaction R01608. No gene is listed for this step.
5) 3-Oxopropanoate => Acetyl-CoA. 3-Oxopropanoate + CoA + NAD+ <=> Acetyl-CoA + CO2 + NADH + H+ (R00705, EC 1.2.1.18, 1.2.1.27). Catalysed by malonate-semialdehyde dehydrogenase (acetylating) / methylmalonate-semialdehyde dehydrogenase: 123990985, 123995291, 124001489. Alternatively: 3-Oxopropanoate + CoA + NADP+ <=> Acetyl-CoA + CO2 + NADPH + H+ (R00706, EC 1.2.1.18). Catalysed by malonate-semialdehyde dehydrogenase (acetylating) / methylmalonate-semialdehyde dehydrogenase: 123990985, 123995291, 124001489.

## C4-dicarboxylic acid cycle, NAD - malic enzyme type (module M00171, partly present)
1) Phosphoenolpyruvate => Oxaloacetate. Reaction R00345. No gene is listed for this step.
2) Oxaloacetate <=> L-Aspartate. L-Aspartate + 2-Oxoglutarate <=> Oxaloacetate + L-Glutamate (R00355, EC 2.6.1.1). Catalysed by aspartate aminotransferase, cytoplasmic: 124018279, got1l1 (124035212), 124038390, 124040336; aspartate aminotransferase, mitochondrial: 124000728, 124033711, 124035692, got2a (124036989).
3) L-Aspartate <=> Oxaloacetate. Reaction R00355 (124018279, got1l1, 124038390, 124040336, 124000728, 124033711, 124035692, got2a), as in step 2 of module M00171.
4) Oxaloacetate <=> (S)-Malate. Reaction R00342 (124003582, 124016101, 124020086, 124000515, 124011263), as in step 10 of module M00009.
5) (S)-Malate <=> Pyruvate. (S)-Malate + NAD+ <=> Pyruvate + CO2 + NADH + H+ (R00214, EC 1.1.1.38). Catalysed by malate dehydrogenase (oxaloacetate-decarboxylating): me2 (124034653).
6) Pyruvate <=> L-Alanine. L-Alanine + 2-Oxoglutarate <=> Pyruvate + L-Glutamate (R00258, EC 2.6.1.2). Catalysed by alanine transaminase: si:ch211-217a12.1 (123991337), 123996472, 124009367, 124009368, 124009791, 124033862, 124035854, 124039577, 124041717.
7) L-Alanine <=> Pyruvate. Reaction R00258 (si:ch211-217a12.1, 123996472, 124009367, 124009368, 124009791, 124033862, 124035854, 124039577, 124041717), as in step 6 of module M00171.
8) Pyruvate => Phosphoenolpyruvate. Reaction R00206. No gene is listed for this step.

## Serine biosynthesis, glycerate-3P => serine (module M00020, partly present)
1) 3-Phospho-D-glycerate => 3-Phosphonooxypyruvate. Reaction R01513. No gene is listed for this step.
2) 3-Phosphonooxypyruvate => O-Phospho-L-serine. O-Phospho-L-serine + 2-Oxoglutarate <=> 3-Phosphonooxypyruvate + L-Glutamate (R04173, EC 2.6.1.52). Catalysed by phosphoserine aminotransferase: psat1 (124036681).
3) O-Phospho-L-serine => L-Serine. O-Phospho-L-serine + H2O <=> L-Serine + Orthophosphate (R00582, EC 3.1.3.3). Catalysed by phosphoserine phosphatase: 123992779, 124006211.

## Further reactions
  Crotonoyl-CoA <=> (S)-3-Hydroxybutanoyl-CoA. (S)-3-Hydroxybutanoyl-CoA <=> Crotonoyl-CoA + H2O (R03026, EC 4.2.1.17). Catalysed by enoyl-CoA hydratase: echs1.
  Acetoacetyl-CoA <=> Acetyl-CoA. 2 Acetyl-CoA <=> CoA + Acetoacetyl-CoA (R00238, EC 2.3.1.9). Catalysed by acetyl-CoA C-acetyltransferase: acat2 (123995265), acat1 (124010230).
  (2S)-Ethylmalonyl-CoA <=> (2R)-Ethylmalonyl-CoA (R09979, EC 5.1.99.1). Catalysed by methylmalonyl-CoA/ethylmalonyl-CoA epimerase: mcee, 124035806.
  Pyruvate => Oxaloacetate. ATP + Pyruvate + HCO3- <=> ADP + Orthophosphate + Oxaloacetate (R00344, EC 6.4.1.1). Catalysed by pyruvate carboxylase: 124007431, 124007758, 124008783.
  D-Glycerate => 2-Phospho-D-glycerate. D-Glycerate + ATP <=> 2-Phospho-D-glycerate + ADP (R08572, EC 2.7.1.165). Catalysed by glycerate 2-kinase: glyctk (124002661).
  Acetate => Acetyl-CoA. ATP + Acetate + CoA <=> AMP + Diphosphate + Acetyl-CoA (R00235, EC 6.2.1.1). Catalysed by acetyl-CoA synthetase: 123995446, 124010170, 124031789, acss1 (124041346), 124042192, 124045759.
  Glycerone => Glycerone phosphate. ATP + Glycerone <=> ADP + Glycerone phosphate (R01011, EC 2.7.1.29). Catalysed by triose/dihydroxyacetone kinase / FAD-AMP lyase (cyclizing): tkfc (124022895).
  (S)-Malate <=> Pyruvate + CO2. (S)-Malate + NADP+ <=> Pyruvate + CO2 + NADPH + H+ (R00216, EC 1.1.1.40). Catalysed by malate dehydrogenase (oxaloacetate-decarboxylating)(NADP+): 123997509, me3 (124044149).
  Dihydrolipoylprotein => Lipoylprotein. Dihydrolipoylprotein + NAD+ <=> Lipoylprotein + NADH + H+ (R03815, EC 1.8.1.4). Catalysed by dihydrolipoyl dehydrogenase: 124037598, 124039001.
  D-Ribose 5-phosphate <=> 5-Phospho-alpha-D-ribose 1-diphosphate. ATP + D-Ribose 5-phosphate <=> AMP + 5-Phospho-alpha-D-ribose 1-diphosphate (R01049, EC 2.7.6.1). Catalysed by ribose-phosphate pyrophosphokinase: prps1a (123999922).
  2-Oxoglutarate <=> L-Glutamate. L-Glutamate + NADP+ + H2O <=> 2-Oxoglutarate + Ammonia + NADPH + H+ (R00248, EC 1.4.1.3). Catalysed by glutamate dehydrogenase (NAD(P)+): 124038198, 124040063, 124041333, 124048135.
  Pyruvate => Acetyl-CoA. Pyruvate + CoA + NAD+ <=> Acetyl-CoA + CO2 + NADH + H+ (R00209, EC 1.2.1.104). Catalysed by pyruvate dehydrogenase E1 component subunit alpha: 123991287, 124007013, 124039117; pyruvate dehydrogenase E1 component subunit beta: 124003533, pdhb (124024780); dihydrolipoyl dehydrogenase: 124037598, 124039001; pyruvate dehydrogenase E2 component (dihydrolipoyllysine-residue acetyltransferase): 124007560, 124015704.
  Butanoyl-CoA => Crotonoyl-CoA. Butanoyl-CoA + FAD <=> FADH2 + Crotonoyl-CoA (R01175, EC 1.3.3.6, 1.3.8.1). Catalysed by acyl-CoA oxidase: 124003773, acox3, 124015204; butyryl-CoA dehydrogenase: 124000186, 124007408, 124049120.
  2-Oxoglutarate => Succinyl-CoA. 2-Oxoglutarate + CoA + NAD+ <=> Succinyl-CoA + CO2 + NADH + H+ (R08549, EC 1.2.1.105). Catalysed by 2-oxoglutarate dehydrogenase E1 component: 124007119, ogdha, ogdhb; dihydrolipoyl dehydrogenase: 124037598, 124039001; 2-oxoglutarate dehydrogenase E2 component (dihydrolipoamide succinyltransferase): 123995575, 124001339, dlst.
  alpha-D-Glucose 6-phosphate <=> beta-D-Fructose 6-phosphate (R02740, EC 5.3.1.9). Catalysed by glucose-6-phosphate isomerase: 124033593, gpia, 124035575.
  L-Serine => Ammonia + Pyruvate. L-Serine <=> Pyruvate + Ammonia (R00220, EC 4.3.1.17, 4.3.1.19). Catalysed by threonine dehydratase: 124038152, 124041390; L-serine/L-threonine ammonia-lyase: sdsl (124001466), 124036316, 124036318.
  Ammonia => Carbamoyl phosphate. 2 ATP + Ammonia + CO2 + H2O <=> 2 ADP + Orthophosphate + Carbamoyl phosphate (R00149, EC 6.3.4.16). Catalysed by carbamoyl-phosphate synthase (ammonia): cps1 (124044011).
  D-Gluconic acid => 6-Phospho-D-gluconate. ATP + D-Gluconic acid <=> ADP + 6-Phospho-D-gluconate (R01737, EC 2.7.1.12). Catalysed by gluconokinase: 124034623.
  Formaldehyde => Formate. S-Formylglutathione + H2O <=> Formate + Glutathione (R00527, EC 3.1.2.12). Catalysed by S-formylglutathione hydrolase: 124046733.
  Formaldehyde => Formate. S-(Hydroxymethyl)glutathione + NAD+ <=> S-Formylglutathione + NADH + H+ (R06983, EC 1.1.1.284). Catalysed by S-(hydroxymethyl)glutathione dehydrogenase / alcohol dehydrogenase: 123993496, 124001313.
  D-Glucono-1,5-lactone => D-Gluconic acid. D-Glucono-1,5-lactone + H2O <=> D-Gluconic acid (R01519, EC 3.1.1.17). Catalysed by gluconolactonase: 124021859, 124029094.

## Modules complete in this genome
  Citrate cycle, first carbon oxidation, oxaloacetate => 2-oxoglutarate (M00010)
  Citrate cycle, second carbon oxidation, 2-oxoglutarate => oxaloacetate (M00011)
  Glycolysis, core module involving three-carbon compounds (M00002)
  PRPP biosynthesis, ribose-5P => PRPP (M00005)
  Pentose phosphate pathway, oxidative phase, glucose-6P => ribulose-5P (M00006)
  Glycolysis (Embden-Meyerhof pathway), glucose => pyruvate (M00001)
  Pentose phosphate pathway, non-oxidative phase, fructose-6P => ribose-5P (M00007)
  Citrate cycle (TCA cycle, Krebs cycle) (M00009)
  Propanoyl-CoA metabolism, propanoyl-CoA => succinyl-CoA (M00741)
  Pyruvate oxidation, pyruvate => acetyl-CoA (M00307)
